Folate transport and metabolism - Microbacterium sp. che218
KEGG pathway micm04981
Organism: Microbacterium sp. che218 (Prokaryotes > Bacteria > Actinomycetota > Microbacterium)
The steps and any description are KEGG's general ones. This genome's genes are matched to them by orthology.
Only part of this genome's gene assignments is listed here.
Class: Organismal Systems > Digestive system

Genes:
mmuM (CHE218_27050): homocysteine S-methyltransferase [K00547; EC 2.1.1.10]
